AGORA2 Salmonella enterica subsp enterica serovar Typhimurium str 4 74: Fatty acid oxidation
Organism: Salmonella enterica subsp enterica serovar Typhimurium str 4 74
21 reactions and 18 genes.

1. acetyl-CoA C-acyltransferase (butanoyl-CoA) (r) (ACACT2r), EC 2.3.1.16
   Acetyl-CoA + Butanoyl-CoA ⇌ 3-Oxohexanoyl-CoA + Coenzyme A  (cytosol)
   Genes: (AX02_RS16730 or AX02_RS00535) or (WP_000665977.1 or AX02_RS20140 or AX02_RS00535 or AX02_RS16730)
   MetaNetX MNXR343

2. acetyl-CoA C-acyltransferase (hexanoyl-CoA) (r) (ACACT3r), EC 2.3.1.16
   Acetyl-CoA + Hexanoyl-CoA (n-C6:0CoA) ⇌ 3-Oxooctanoyl-CoA + Coenzyme A  (cytosol)
   Genes: AX02_RS00535 or AX02_RS16730
   MetaNetX MNXR344

3. acetyl-CoA C-acyltransferase (octanoyl-CoA) (r) (ACACT4r), EC 2.3.1.16
   Acetyl-CoA + Octanoyl-CoA (n-C8:0CoA) ⇌ 3-Oxodecanoyl-CoA + Coenzyme A  (cytosol)
   Genes: AX02_RS16730 or AX02_RS00535
   MetaNetX MNXR345

4. acetyl-CoA C-acyltransferase (decanoyl-CoA) (r) (ACACT5r), EC 2.3.1.16
   Acetyl-CoA + Decanoyl-CoA (n-C10:0CoA) ⇌ 3-Oxododecanoyl-CoA + Coenzyme A  (cytosol)
   Genes: AX02_RS16730 or AX02_RS00535
   MetaNetX MNXR346

5. acetyl-CoA C-acyltransferase (dodecanoyl-CoA) (r) (ACACT6r), EC 2.3.1.16
   Acetyl-CoA + Dodecanoyl-CoA (n-C12:0CoA) ⇌ 3-Oxotetradecanoyl-CoA + Coenzyme A  (cytosol)
   Genes: AX02_RS16730 or AX02_RS00535
   MetaNetX MNXR347

6. acetyl-CoA C-acyltransferase (tetradecanoyl-CoA) (r) (ACACT7r), EC 2.3.1.16
   Acetyl-CoA + Tetradecanoyl-CoA (n-C14:0CoA) ⇌ 3-oxopalmitoyl-CoA(4-) + Coenzyme A  (cytosol)
   Genes: AX02_RS16730 or AX02_RS00535
   MetaNetX MNXR348

7. O-Acylcarnitine acylhydrolase (ACAH)
   Water + O-Acylcarnitine ⇌ R total + L-Carnitine + proton  (cytosol)
   Genes: AX02_RS07940 or WP_000815468.1

8. crotonobetainyl-CoA: carnitine CoA transferase (CRNCBCT), EC 2.8.3.21
   L-Carnitine + crotonobetainyl-CoA ⇌ L-Carnitinyl-CoA + crotonobetaine  (cytosol)
   Genes: AX02_RS04135
   MetaNetX MNXR94174

9. Butyrobetainyl-CoA conversion to crotonobetainyl-CoA (BBTCOAOX)
   gamma-butyrobetainyl-CoA + Nicotinamide adenine dinucleotide ⇌ crotonobetainyl-CoA + proton + Nicotinamide adenine dinucleotide - reduced  (cytosol)

10. Acylcoa Hydrolase, Cis, Cis-11, 14-Eicosadienoyl Coenzyme A (CE4843HYDc)
   cis,cis-11,14-eicosadienoyl-CoA + Water → Coenzyme A + Cis,Cis-11,14-Eicosadienoic Acid + proton  (cytosol)
   Genes: WP_000425488.1 or AX02_RS15700

11. (13Z,16Z)-Docosadi-13,16-enoyl-CoA hydrolase (DCOAH)
   (13Z,16Z)-Docosadi-13,16-enoyl-CoA + Water ⇌ Coenzyme A + 13,16-Docosadienoic acid + 2 proton  (cytosol)
   Genes: AX02_RS15700 or WP_000425488.1

12. fatty-acyl-ACP hydrolase (FA80ACPHi), EC 3.1.2.21
   Water + Octanoyl-ACP (n-C8:0ACP) → acyl carrier protein + proton + octanoate (n-C8:0)  (cytosol)
   Genes: WP_000425488.1 or AX02_RS15700
   MetaNetX MNXR82687

13. Acetyl Coenzyme A Acp Transacylase (ACOATA), EC 2.3.1.38
   acyl carrier protein + Acetyl-CoA ⇌ Acetyl-ACP + Coenzyme A  (cytosol)
   Genes: AX02_RS10000 and AX02_RS09980
   MetaNetX MNXR35617

14. fatty-acyl-ACP hydrolase (FAACPH)
   Decanoyl-ACP (n-C10:0ACP) + Water ⇌ acyl carrier protein + caprate + proton  (cytosol)
   Genes: WP_000425488.1 or AX02_RS15700

15. Malonyl Coenzyme A-Acp Transacylase (MCOATA), EC 2.3.1.85
   acyl carrier protein + Malonyl-CoA ⇌ Coenzyme A + Malonyl-[acyl-carrier protein]  (cytosol)
   Genes: AX02_RS09985
   MetaNetX MNXR35619

16. (3S)-3-Hydroxyacyl-CoA:NAD+ oxidoreductase (HACLCOAOR)
   (S)-3-Hydroxyacyl-CoA + Nicotinamide adenine dinucleotide ⇌ 3-Oxoacyl-CoA + proton + Nicotinamide adenine dinucleotide - reduced  (cytosol)
   Genes: AX02_RS16725 or AX02_RS00540

17. Palmitoyl Coenzyme A Hydrolase (HMR_0366), EC 3.1.2.2
   clupanodonyl CoA + Water → clupanodonic acid + Coenzyme A + proton  (cytosol)
   Genes: AX02_RS15700 or WP_000425488.1

18. Palmitoyl Coenzyme A Hydrolase (HMR_0382), EC 3.1.2.2
   11Z,14Z,17Z-Eicosatrienoyl Coenzyme A + Water → 11,14,17-Eicosatrienoic acid + Coenzyme A + proton  (cytosol)
   Genes: WP_000425488.1 or AX02_RS15700

19. Palmitoyl Coenzyme A Hydrolase (HMR_0414), EC 3.1.2.2
   adrenyl coenzyme A + Water → adrenic acid + Coenzyme A + proton  (cytosol)
   Genes: AX02_RS15700 or WP_000425488.1

20. Palmitoyl-CoA:retinol O-acyltransferase (PCOAAT)
   O2 + Palmitoyl-CoA (n-C16:0CoA) + All-trans-Retinol → Retinyl Palmitate + Coenzyme A + Water  (cytosol)
   Genes: AX02_RS16465 or WP_044815701.1 or WP_000582941.1

21. (5-Glutamyl)-Peptide:Amino-Acid 5-Glutamyltransferase Arachidonic Acid Metabolism (r0641), EC 3.4.19.14
   Water + leukotriene C4(2-) ⇌ L-glutamate + Leukotriene D4  (cytosol)
   Genes: WP_001113069.1
   MetaNetX MNXR100134